CoA synthesis in Lactobacillus nov ERR2221384
Subsystem of AGORA2 Lactobacillus nov ERR2221384, a genome-scale metabolic model of Lactobacillus nov ERR2221384, version 2.01. It holds 7 reactions and 5 genes.
Reactions are grouped by the subsystem they have in other AGORA2 strains.

reaction | equation | compartment | EC | gene rule | PMID
ACPS1: acyl-carrier protein synthase | apoprotein + CoA → acyl carrier protein + H+ + adenosine 3,5-bismonophosphate(4-) | cytoplasm | 2.7.8.7 | ERR2221384.contigs.RAST.CDS.1873 | -
PNTK: Pantothenate Kinase | ATP + (R)-Pantothenate → D-4-Phosphopantothenate + ADP + H+ | cytoplasm | 2.7.1.33 | ERR2221384.contigs.RAST.CDS.361 | -
PPNCL3: Phosphopantothenate-Cysteine Ligase | D-4-Phosphopantothenate + ATP + L-cysteine → N-((R)-4-Phosphopantothenoyl)-L-cysteine + AMP + H+ + Diphosphate | cytoplasm | 6.3.2.-, 6.3.2.5 | ERR2221384.contigs.RAST.CDS.697 | -
PPCDC: Phosphopantothenoylcysteine Decarboxylase | N-((R)-4-Phosphopantothenoyl)-L-cysteine + H+ → CO2 + Pantetheine 4-phosphate | cytoplasm | 4.1.1.36 | ERR2221384.contigs.RAST.CDS.697 and ERR2221384.contigs.RAST.CDS.697 | -
PTPAT: Phosphopantetheine Adenylyltransferase (Ec 2.7.7.3) | ATP + H+ + Pantetheine 4-phosphate → Dephospho-CoA + Diphosphate | cytoplasm | - | ERR2221384.contigs.RAST.CDS.2963 | -
DPCOAK: Dephospho Coenzyme A Kinase | ATP + Dephospho-CoA → ADP + CoA + H+ | cytoplasm | 2.7.1.24 | ERR2221384.contigs.RAST.CDS.1835 | -
r0671: (R)-4-Phosphopantothenate:L-Cysteine Ligase Ec:6.3.2.5 | D-4-Phosphopantothenate + CTP + L-cysteine → N-((R)-4-Phosphopantothenoyl)-L-cysteine + CMP + H+ + Diphosphate | cytoplasm | 6.3.2.5 | ERR2221384.contigs.RAST.CDS.697 | -